Retinol metabolism in Chlamydophila felis (strain Fe/C-56)
Subsystem of Path2Models BMID000000140847, a genome-scale metabolic model of Chlamydophila felis (strain Fe/C-56). It holds 1 reaction and 1 gene.
The model assigns no subsystems; reactions are grouped by the KEGG pathway of their KEGG reaction, so a group may be only a fragment of its pathway. Arrows are two-way because the pipeline did not curate directions.

- H2O + all-trans-retinyl palmitate ⇌ H(+) + palmitate + all-trans-retinol in the intracellular. retinyl-palmitate palmitohydrolase (EC 3.1.1.-, 3.1.1.1, 3.1.1.13, 3.1.1.21, 3.1.1.3, 3.1.1.64), encoded by MetaCyc_GJCG_522_MONOMER.